De Novo Triacylglycerol Biosynthesis TG(15:0/18:2(9Z,12Z)/20:3(5Z,8Z,11Z)) (SMP0064898, PW065908)

Organism: Mus musculus
Category: Metabolic

Description:
A triglyceride (TG, triacylglycerol, TAG, or triacylglyceride) is an ester derived from glycerol and three fatty acids. Triglycerides are the main constituents of body fat in humans and other animals, as well as vegetable fat. They are also present in the blood to enable the bidirectional transference of adipose fat and blood glucose from the liver, and are a major component of human skin oils (Wikipedia). De novo biosynthesis of triglycerides is also known as the phosphatidic acid pathway, and it is mainly associated with the liver and adipose tissue. All membrane-localized enzymes are coloured dark green in the image. First, dihydroxyacetone phosphate (or glycerone phosphate) from glycolysis is used by the cytosolic enzyme glycerol-3-phosphate dehydrogenase [NAD(+)] to synthesize sn-glycerol 3-phosphate. Second, the mitochondrial outer membrane enzyme glycerol-3-phosphate acyltransferase esterifies an acyl-group to the sn-1 position of sn-glycerol 3-phosphate to form 1-acyl-sn-glycerol 3-phosphate (lysophosphatidic acid or LPA). The next three steps are localized to the endoplasmic reticulum membrane. The enzyme 1-acyl-sn-glycerol-3-phosphate acyltransferase converts LPA into phosphatidic acid (1,2-diacyl-sn-glycerol 3-phosphate) by esterifying an acyl-group to the sn-2 position of the glycerol backbone. Next, magnesium-dependent phosphatidate phosphatase catalyzes the conversion of phosphatidic acid into diacylglycerol. Last, the enzyme diacylglycerol O-acyltransferase synthesizes triacylglycerol from diacylglycerol and a fatty acyl-CoA.

Reactions and transport:
1. NADH + Dihydroxyacetone phosphate + Hydrogen Ion => NAD + Glycerol 3-phosphate; enzyme: Glycerol-3-phosphate dehydrogenase [NAD(+)], cytoplasmic (Gpd1)
2. Pentadecanoyl-CoA + Glycerol 3-phosphate => Coenzyme A + LPA(15:0/0:0); enzyme: Glycerol-3-phosphate acyltransferase 1, mitochondrial (Gpam)
3. Transport: LPA(15:0/0:0) [Mitochondrial Outer Membrane] => LPA(15:0/0:0) [Endoplasmic Reticulum Membrane]
4. Linoleoyl-CoA + LPA(15:0/0:0) => Coenzyme A + PA(15:0/18:2(9Z,12Z)); enzyme: 1-acyl-sn-glycerol-3-phosphate acyltransferase beta (Agpat2)
5. Water + PA(15:0/18:2(9Z,12Z)) => DG(15:0/18:2(9Z,12Z)/0:0) + Phosphate; enzyme: Phosphatidate phosphatase LPIN1 (Lpin1)
6. DG(15:0/18:2(9Z,12Z)/0:0) + Meadoyl-CoA => Coenzyme A + TG(15:0/18:2(9Z,12Z)/20:3(5Z,8Z,11Z)); enzyme: Diacylglycerol O-acyltransferase 1 (Dgat1)

Linked pathways:
Glycolysis via Dihydroxyacetone phosphate

Proteins:
Diacylglycerol O-acyltransferase 1 (Dgat1, Q9Z2A7); Glycerol-3-phosphate acyltransferase 1, mitochondrial (Gpam, Q61586); Phosphatidate phosphatase LPIN1 (Lpin1, Q91ZP3); 1-acyl-sn-glycerol-3-phosphate acyltransferase beta (Agpat2, Q8K3K7); Glycerol-3-phosphate dehydrogenase [NAD(+)], cytoplasmic (Gpd1, P13707)

Metabolites:
Coenzyme A; DG(15:0/18:2(9Z,12Z)/0:0); Dihydroxyacetone phosphate; Glycerol 3-phosphate; Hydrogen Ion; LPA(15:0/0:0); Linoleoyl-CoA; Meadoyl-CoA; NAD; NADH; PA(15:0/18:2(9Z,12Z)); Pentadecanoyl-CoA; Phosphate; TG(15:0/18:2(9Z,12Z)/20:3(5Z,8Z,11Z)); Water